Threonine and Lysine Metabolism in Pseudoflavonifractor capillosus ATCC 29799
Subsystem of Pseudoflavonifractor capillosus strain ATCC 29799 (cgj-tang/MAMBO_MCMC_run), a genome-scale metabolic model of Pseudoflavonifractor capillosus ATCC 29799. It holds 10 reactions and 12 genes.
The model file names no subsystems; reactions are grouped by the subsystem or pathway that their identifiers have in BiGG, VMH, KEGG or MetaCyc, so a group may be only a fragment of its pathway.

reaction | equation | compartment | EC | gene rule | PMID
AOBUTDs: L-2-amino-3-oxobutanoate decarboxylation (spontaneous) | L-2-amino-3-oxobutanoic acid + H+ → ammonioacetone + CO2 | cytosol | 1.1.1.381 | - | -
DAPE: diaminopimelate epimerase | LL-2,6-Diaminoheptanedioate ⇌ meso-2,6-Diaminoheptanedioate | cytosol | 5.1.1.7 | 411467.6.peg.2695 | -
DAPDC: diaminopimelate decarboxylase | meso-2,6-Diaminoheptanedioate + H+ → CO2 + L-lysinium(1+) | cytosol | 4.1.1.20 | 411467.6.peg.3302 | -
LYSDC: lysine decarboxylase | H+ + L-lysinium(1+) → 1,5-Diaminopentane + CO2 | cytosol | 4.1.1.18 | 0000000.0.peg.1558 | -
HSDy: homoserine dehydrogenase (NADPH) | L-homoserine + NADP+ ⇌ L-Aspartate 4-semialdehyde + H+ + NADPH | cytosol | 1.1.1.3 | 411467.6.peg.3155 | -
ASAD: aspartate-semialdehyde dehydrogenase | L-Aspartate 4-semialdehyde + NADP+ + phosphate ⇌ 4-Phospho-L-aspartate + H+ + NADPH | cytosol | 1.2.1.11 | 411467.6.peg.1637 | -
DHDPS: dihydrodipicolinate synthase | L-Aspartate 4-semialdehyde + pyruvate → 2,3-Dihydrodipicolinate + 2 H2O + H+ | cytosol | 4.3.3.7 | 411467.6.peg.1638 | -
DHDPRy: dihydrodipicolinate reductase (NADPH) | 2,3-Dihydrodipicolinate + H+ + NADPH → NADP+ + 2,3,4,5-Tetrahydrodipicolinate | cytosol | 1.3.1.26 | 411467.6.peg.1639 | -
HSK: homoserine kinase | ATP + L-homoserine → ADP + H+ + O-phosphonato-L-homoserine(2-) | cytosol | 2.7.1.39 | 411467.6.peg.2743 or 411467.6.peg.2745 | -
THRS: threonine synthase | H2O + O-phosphonato-L-homoserine(2-) → phosphate + L-threonine | cytosol | 4.2.3.1 | 411467.6.peg.1508 or 411467.6.peg.283 or 411467.6.peg.2858 | -

Genes: 411467.6.peg.1637, 411467.6.peg.3302, 411467.6.peg.2695, 411467.6.peg.1639, 411467.6.peg.1638, 411467.6.peg.3155, 411467.6.peg.2743, 411467.6.peg.2745, 0000000.0.peg.1558, 411467.6.peg.1508, 411467.6.peg.283, 411467.6.peg.2858